Path2Models BMID000000141632: Limonene and pinene degradation
Organism: Vibrio fischeri (strain ATCC 700601 / ES114)
4 reactions and 12 genes.
The model assigns no subsystems; reactions are grouped by the KEGG pathway of their KEGG reaction, so a group may be only a fragment of its pathway. Arrows are two-way because the pipeline did not curate directions.

reaction | equation | compartment | EC | gene rule | PMID
MNXR4971_i: trans-2-Methyl-5-isopropylhexa-2,5-dienoyl-CoA hydro-lyase | 3-Hydroxy-2,6-dimethyl-5-methylene-heptanoyl-CoA <=> trans-2-Methyl-5-isopropylhexa-2,5-dienoyl-CoA + H2O | intracellular | 4.2.1.17 | fadB or fadJ | -
MNXR1023_i: cis-2-Methyl-5-isopropylhexa-2,5-dienoyl-CoA hydro-lyase | 3-Hydroxy-2,6-dimethyl-5-methylene-heptanoyl-CoA <=> cis-2-Methyl-5-isopropylhexa-2,5-dienoyl-CoA + H2O | intracellular | 4.2.1.17 | fadB or fadJ | -
MNXR60115_i: 2,6-Dimethyl-5-methylene-3-oxo-heptanoyl-CoA C-acetyltransferase | CoA + 2,6-Dimethyl-5-methylene-3-oxo-heptanoyl-CoA <=> propionyl-CoA(4-) + 3-Isopropylbut-3-enoyl-CoA | intracellular | 2.3.1.- | VF_RS00505 or VF_RS00980 or VF_RS05105 or VF_RS06845 or VF_RS07945 or VF_RS14070 or VF_RS16610 or VF_RS16735 | -
MNXR42156_i: 2-hydroxy-4-isopropenylcyclohexane-1-carboxyl-CoA hydro-lyase | H2O + Perillyl-CoA <=> 2-Hydroxy-4-isopropenylcyclohexane-1-carboxyl-CoA | intracellular | 4.2.1.- | VF_RS00690 or VF_RS05570 | -

Genes: fadB, fadJ, VF_RS00505, VF_RS00980, VF_RS05105, VF_RS06845, VF_RS07945, VF_RS14070, VF_RS16610, VF_RS16735, VF_RS00690, VF_RS05570